Valine, leucine and isoleucine biosynthesis - Rhodopseudomonas palustris BisA53
KEGG pathway rpe00290
Organism: Rhodopseudomonas palustris BisA53 (Prokaryotes > Bacteria > Alphaproteobacteria > Rhodopseudomonas)
Derived from the reference map by orthology, which does not show that the pathway is active here.
Class: Metabolism > Amino acid metabolism

Valine/isoleucine biosynthesis, pyruvate => valine / 2-oxobutanoate => isoleucine (module M00019, complete in this genome)
Step 1: Pyruvate => (S)-2-Acetolactate. (S)-2-Acetolactate + CO2 <=> 2 Pyruvate (R00226, EC 2.2.1.6). Catalysed by acetolactate synthase I/II/III large subunit: RPE_1801, RPE_2004, RPE_2187, RPE_4300; acetolactate synthase I/III small subunit: RPE_2189.
Step 2: (S)-2-Acetolactate <=> 3-Hydroxy-3-methyl-2-oxobutanoic acid (R05071, EC 1.1.1.86). Catalysed by ketol-acid reductoisomerase: RPE_2195.
Step 3: 3-Hydroxy-3-methyl-2-oxobutanoic acid <=> (R)-2,3-Dihydroxy-3-methylbutanoate. (R)-2,3-Dihydroxy-3-methylbutanoate + NADP+ <=> 3-Hydroxy-3-methyl-2-oxobutanoic acid + NADPH + H+ (R04440, EC 1.1.1.86). Catalysed by ketol-acid reductoisomerase: RPE_2195.
Alternative to steps 2-3: (S)-2-Acetolactate => (R)-2,3-Dihydroxy-3-methylbutanoate. (R)-2,3-Dihydroxy-3-methylbutanoate + NADP+ <=> (S)-2-Acetolactate + NADPH + H+ (R04439, EC 1.1.1.86). Catalysed by ketol-acid reductoisomerase: RPE_2195.
Step 4: (R)-2,3-Dihydroxy-3-methylbutanoate => 3-Methyl-2-oxobutanoic acid. (R)-2,3-Dihydroxy-3-methylbutanoate <=> 3-Methyl-2-oxobutanoic acid + H2O (R04441, EC 4.2.1.9). Catalysed by dihydroxy-acid dehydratase: RPE_4363.
Step 5: 3-Methyl-2-oxobutanoic acid => L-Valine. L-Valine + 2-Oxoglutarate <=> 3-Methyl-2-oxobutanoic acid + L-Glutamate (R01214, EC 2.6.1.42). Catalysed by branched-chain amino acid aminotransferase: RPE_1423.
Step 6: New starting compound: 2-Oxobutanoate => (S)-2-Aceto-2-hydroxybutanoate. Pyruvate + 2-Oxobutanoate <=> (S)-2-Aceto-2-hydroxybutanoate + CO2 (R08648, EC 2.2.1.6). Catalysed by acetolactate synthase I/II/III large subunit: RPE_1801, RPE_2004, RPE_2187, RPE_4300; acetolactate synthase I/III small subunit: RPE_2189.
Step 7: (S)-2-Aceto-2-hydroxybutanoate <=> (R)-3-Hydroxy-3-methyl-2-oxopentanoate (R05069, EC 1.1.1.86). Catalysed by ketol-acid reductoisomerase: RPE_2195.
Step 8: (R)-3-Hydroxy-3-methyl-2-oxopentanoate <=> (R)-2,3-Dihydroxy-3-methylpentanoate. (R)-2,3-Dihydroxy-3-methylpentanoate + NADP+ <=> (R)-3-Hydroxy-3-methyl-2-oxopentanoate + NADPH + H+ (R05068, EC 1.1.1.86). Catalysed by ketol-acid reductoisomerase: RPE_2195.
Step 9: (R)-2,3-Dihydroxy-3-methylpentanoate => (S)-3-Methyl-2-oxopentanoic acid. (R)-2,3-Dihydroxy-3-methylpentanoate <=> (S)-3-Methyl-2-oxopentanoic acid + H2O (R05070, EC 4.2.1.9). Catalysed by dihydroxy-acid dehydratase: RPE_4363.
Step 10: (S)-3-Methyl-2-oxopentanoic acid => L-Isoleucine. L-Isoleucine + 2-Oxoglutarate <=> (S)-3-Methyl-2-oxopentanoic acid + L-Glutamate (R02199, EC 2.6.1.42). Catalysed by branched-chain amino acid aminotransferase: RPE_1423.

Leucine biosynthesis, 2-oxoisovalerate => 2-oxoisocaproate (module M00432, complete in this genome)
Step 1: 3-Methyl-2-oxobutanoic acid + Acetyl-CoA => alpha-Isopropylmalate. alpha-Isopropylmalate + CoA <=> Acetyl-CoA + 3-Methyl-2-oxobutanoic acid + H2O (R01213, EC 2.3.3.13). Catalysed by 2-isopropylmalate synthase: RPE_2002, RPE_2209.
Step 2: alpha-Isopropylmalate <=> (2R,3S)-3-Isopropylmalate. alpha-Isopropylmalate <=> 2-Isopropylmaleate + H2O (R03968, EC 4.2.1.33). Catalysed by 3-isopropylmalate/(R)-2-methylmalate dehydratase large subunit: RPE_0332; 3-isopropylmalate/(R)-2-methylmalate dehydratase small subunit: RPE_0339. Then: (2R,3S)-3-Isopropylmalate <=> 2-Isopropylmaleate + H2O (R04001, EC 4.2.1.33). Catalysed by 3-isopropylmalate/(R)-2-methylmalate dehydratase large subunit: RPE_0332; 3-isopropylmalate/(R)-2-methylmalate dehydratase small subunit: RPE_0339.
Step 3: (2R,3S)-3-Isopropylmalate => 4-Methyl-2-oxopentanoate. (2R,3S)-3-Isopropylmalate + NAD+ <=> (2S)-2-Isopropyl-3-oxosuccinate + NADH + H+ (R04426, EC 1.1.1.85). Catalysed by 3-isopropylmalate dehydrogenase: RPE_0480. Then: 4-Methyl-2-oxopentanoate + CO2 <=> (2S)-2-Isopropyl-3-oxosuccinate (R01652). Non-enzymatic.

Isoleucine biosynthesis, pyruvate => 2-oxobutanoate (module M00535, partly present)
Step 1: Pyruvate => (R)-2-Methylmalate. Reaction R07399. No gene is listed for this step.
Step 2: (R)-2-Methylmalate => 2-Methylmaleate. (R)-2-Methylmalate <=> 2-Methylmaleate + H2O (R03896, EC 4.2.1.35). Catalysed by 3-isopropylmalate/(R)-2-methylmalate dehydratase large subunit: RPE_0332; 3-isopropylmalate/(R)-2-methylmalate dehydratase small subunit: RPE_0339.
Step 3: 2-Methylmaleate => D-erythro-3-Methylmalate. 2-Methylmaleate + H2O <=> D-erythro-3-Methylmalate (R03898, EC 4.2.1.35). Catalysed by 3-isopropylmalate/(R)-2-methylmalate dehydratase large subunit: RPE_0332; 3-isopropylmalate/(R)-2-methylmalate dehydratase small subunit: RPE_0339.
Step 4: D-erythro-3-Methylmalate => 2-Oxobutanoate. 2-Oxobutanoate + CO2 + NADH + H+ <=> D-erythro-3-Methylmalate + NAD+ (R00994, EC 1.1.1.85). Catalysed by 3-isopropylmalate dehydrogenase: RPE_0480.

Further reactions
L-Threonine => 2-Oxobutanoate. L-Threonine <=> 2-Oxobutanoate + Ammonia (R00996, EC 4.3.1.19). Catalysed by threonine dehydratase: RPE_1467, RPE_2188.
L-Leucine <=> 4-Methyl-2-oxopentanoate. L-Leucine + 2-Oxoglutarate <=> 4-Methyl-2-oxopentanoate + L-Glutamate (R01090, EC 2.6.1.42). Catalysed by branched-chain amino acid aminotransferase: RPE_1423.

Modules complete in this genome
Valine/isoleucine biosynthesis, pyruvate => valine / 2-oxobutanoate => isoleucine (M00019)
Isoleucine biosynthesis, threonine => 2-oxobutanoate => isoleucine (M00570)
Leucine biosynthesis, 2-oxoisovalerate => 2-oxoisocaproate (M00432)
